A KEGG organism pathway
Organism: Paenibacillus sp. Y412MC10 (Prokaryotes > Bacteria > Bacilli > Paenibacillus)
Projected from a reference pathway through KEGG orthologs, so not all of it need apply to this organism.

Reactions:
  L-Tyrosine <=> 3-(4-Hydroxyphenyl)pyruvate. L-Tyrosine + 2-Oxoglutarate <=> 3-(4-Hydroxyphenyl)pyruvate + L-Glutamate (R00734, EC 2.6.1.9). Catalysed by histidinol-phosphate aminotransferase: GYMC10_2215, GYMC10_2593.
  Tyramine => 4-Hydroxyphenylacetaldehyde. Tyramine + H2O + Oxygen <=> 4-Hydroxyphenylacetaldehyde + Ammonia + Hydrogen peroxide (R02382, EC 1.4.3.4). Catalysed by monoamine oxidase: GYMC10_0703.
  4-Hydroxyphenylacetate => 3,4-Dihydroxyphenylacetate. 4-Hydroxyphenylacetate + Oxygen + NADH + H+ <=> 3,4-Dihydroxyphenylacetate + NAD+ + H2O (R02698, EC 1.14.14.9). Catalysed by 4-hydroxyphenylacetate 3-monooxygenase: GYMC10_2686.
  Succinate semialdehyde => Succinate. Succinate semialdehyde + NAD+ + H2O <=> Succinate + NADH + H+ (R00713, EC 1.2.1.16). Catalysed by succinate-semialdehyde dehydrogenase / glutarate-semialdehyde dehydrogenase: GYMC10_4299.
  Succinate semialdehyde => Succinate. Succinate semialdehyde + NADP+ + H2O <=> Succinate + NADPH + H+ (R00714, EC 1.2.1.16, 1.2.1.79). Catalysed by succinate-semialdehyde dehydrogenase / glutarate-semialdehyde dehydrogenase: GYMC10_4299.
  Dopamine => 3,4-Dihydroxyphenylacetaldehyde. Dopamine + H2O + Oxygen <=> 3,4-Dihydroxyphenylacetaldehyde + Ammonia + Hydrogen peroxide (R04300, EC 1.4.3.4). Catalysed by monoamine oxidase: GYMC10_0703.
  3-Methoxytyramine => 3-Methoxy-4-hydroxyphenylacetaldehyde. 3-Methoxytyramine + H2O + Oxygen <=> 3-Methoxy-4-hydroxyphenylacetaldehyde + Hydrogen peroxide + Ammonia (R04890, EC 1.4.3.4). Catalysed by monoamine oxidase: GYMC10_0703.
  L-Noradrenaline => 3,4-Dihydroxymandelaldehyde. L-Noradrenaline + H2O + Oxygen <=> 3,4-Dihydroxymandelaldehyde + Ammonia + Hydrogen peroxide (R02532, EC 1.4.3.4). Catalysed by monoamine oxidase: GYMC10_0703.
  L-Normetanephrine => 3-Methoxy-4-hydroxyphenylglycolaldehyde. L-Normetanephrine + H2O + Oxygen <=> 3-Methoxy-4-hydroxyphenylglycolaldehyde + Ammonia + Hydrogen peroxide (R04893, EC 1.4.3.4). Catalysed by monoamine oxidase: GYMC10_0703.
  L-Adrenaline => 3,4-Dihydroxymandelaldehyde. L-Adrenaline + H2O + Oxygen <=> 3,4-Dihydroxymandelaldehyde + Methylamine + Hydrogen peroxide (R02919, EC 1.4.3.4). Catalysed by monoamine oxidase: GYMC10_0703.
  L-Metanephrine => 3-Methoxy-4-hydroxyphenylglycolaldehyde. L-Metanephrine + H2O + Oxygen <=> 3-Methoxy-4-hydroxyphenylglycolaldehyde + Hydrogen peroxide + Methylamine (R04894, EC 1.4.3.4). Catalysed by monoamine oxidase: GYMC10_0703.
  3-Hydroxyphenylacetate => 3,4-Dihydroxyphenylacetate. 3-Hydroxyphenylacetate + Oxygen + NADH + H+ <=> 3,4-Dihydroxyphenylacetate + NAD+ + H2O (R03299, EC 1.14.14.9). Catalysed by 4-hydroxyphenylacetate 3-monooxygenase: GYMC10_2686.
  3,4-Dihydroxyphenylethyleneglycol <=> 3,4-Dihydroxymandelaldehyde. 3,4-Dihydroxyphenylethyleneglycol + NAD+ <=> 3,4-Dihydroxymandelaldehyde + NADH + H+ (R04880, EC 1.1.1.1). Catalysed by S-(hydroxymethyl)glutathione dehydrogenase / alcohol dehydrogenase: GYMC10_2482, GYMC10_4710; acetaldehyde dehydrogenase / alcohol dehydrogenase: GYMC10_2063.

This pathway is Tyrosine metabolism - Paenibacillus sp. Y412MC10.
KEGG pathway gym00350
Class: Metabolism > Amino acid metabolism
